Pathway: Inositol phosphate metabolism - Candidatus Liberibacter asiaticus Ishi-1
KEGG pathway lat00562
Organism: Candidatus Liberibacter asiaticus Ishi-1 (Prokaryotes > Bacteria > Alphaproteobacteria > Liberibacter)
Genes are placed on KEGG's reference pathway by orthology. The organism may not use every step.
Only part of this genome's gene assignments is listed here.
Class: Metabolism > Carbohydrate metabolism

Reactions
- 1D-myo-Inositol 3-phosphate => myo-Inositol. 1D-myo-Inositol 3-phosphate + H2O <=> myo-Inositol + Orthophosphate (R01187, EC 3.1.3.25). Catalysed by myo-inositol-1(or 4)-monophosphatase: CGUJ_00195, CGUJ_01445.
- Inositol 1-phosphate => myo-Inositol. Inositol 1-phosphate + H2O <=> myo-Inositol + Orthophosphate (R01185, EC 3.1.3.25). Catalysed by myo-inositol-1(or 4)-monophosphatase: CGUJ_00195, CGUJ_01445.
- Glycerone phosphate => D-Glyceraldehyde 3-phosphate. D-Glyceraldehyde 3-phosphate <=> Glycerone phosphate (R01015, EC 5.3.1.1). Catalysed by triosephosphate isomerase (TIM): CGUJ_00410.
- myo-Inositol 4-phosphate => myo-Inositol. myo-Inositol 4-phosphate + H2O <=> myo-Inositol + Orthophosphate (R01186, EC 3.1.3.25). Catalysed by myo-inositol-1(or 4)-monophosphatase: CGUJ_00195, CGUJ_01445.
